One subsystem of 2751_or_mb1_mdr_rdr_dp_mb2_lib_bz_fix (JorgeAEP/JorgeEspejel_MasterThesis), a genome-scale metabolic model of an organism or community that the file does not name: 7 reactions and 2 genes.
The model file names no subsystems; reactions are grouped by the subsystem or pathway that their identifiers have in BiGG, VMH, KEGG or MetaCyc, so a group may be only a fragment of its pathway.

1. Benzaldehyde dehydrogenase, EC 1.2.1.28, 1.2.1.29
   Benzaldehyde + H2O + NAD+ ⇌ Benzoate + 2 H+ + NADH  (cytosol)
   Genes: MPMADM_02110

2. Benzylsuccinate synthase, EC 4.1.99.11
   Fumarate + Toluene ⇌ Benzylsuccinate  (cytosol)

3. Benzylsuccinate CoA-transferase, EC 2.8.3.15
   Benzylsuccinate + Succinyl-CoA ⇌ Benzylsuccinyl-CoA + Succinate  (cytosol)

4. Benzylsuccinyl-CoA dehydrogenase
   FAD + Benzylsuccinyl-CoA ⇌ FADH2 + E-Phenylitaconyl-CoA  (cytosol)

5. Phenylitaconyl-CoA hydratase, EC 4.2.1.-
   H2O + E-Phenylitaconyl-CoA ⇌ (Hydroxymethylphenyl)succinyl-CoA  (cytosol)

6. 2-[hydroxy(phenyl)methyl]-succinyl-CoA dehydrogenase
   (Hydroxymethylphenyl)succinyl-CoA + NAD+ ⇌ H+ + NADH + O-Succinylbenzoyl-CoA  (cytosol)
   Genes: MPMADM_04140

7. 4-hydroxybenzaldehyde dehydrogenase, EC 1.2.1.28, 1.2.1.64
   4-Hydroxybenzaldehyde + H2O + NAD+ ⇌ 4-Hydroxybenzoate + 2 H+ + NADH  (cytosol)
   Genes: MPMADM_02110

Genes: MPMADM_02110, MPMADM_04140

Subsystem: Aromatic Compound degradation